Path2Models BMID000000141118: Aflatoxin biosynthesis
Organism: Rhodoferax ferrireducens (strain DSM 15236 / ATCC BAA-621 / T118)
1 reaction and 5 genes.
The model assigns no subsystems; reactions are grouped by the KEGG pathway of their KEGG reaction, so a group may be only a fragment of its pathway. Arrows are two-way because the pipeline did not curate directions.

reaction | equation | compartment | EC | gene rule | PMID
Acetyl-CoA:carbon-dioxide ligase (ADP-forming) | H(+) + malonyl-CoA(5-) + ADP + phosphate <=> acetyl-CoA(4-) + ATP + bicarbonate | intracellular | 6.4.1.2 | Rfer_1351 or Rfer_1786 or Rfer_3352 or Rfer_3353 or Rfer_0868 | -